One subsystem of 218496.4 (emmamglass/PATHGENN), a genome-scale metabolic model of Tropheryma whipplei TW08/27: 4 reactions and 10 genes.
The model file names no subsystems; reactions are grouped by the subsystem or pathway that their identifiers have in BiGG, VMH, KEGG or MetaCyc, so a group may be only a fragment of its pathway.
Identifiers like gru:GCWB2_06260 are KEGG genes, often of other species, which seem to stand in for this genome's matching genes.

1. (3R)-3-Hydroxybutanoyl-CoA hydro-lyase, EC 4.2.1.55
   (R)-3-Hydroxybutanoyl-CoA ⇌ Crotonyl-CoA + H2O  (cytosol)
   Genes: gru:GCWB2_06260

2. Phosphoglycolate Phosphatase, Glyoxysomal, EC 3.1.3.18
   2-Phosphoglycolate + H2O → Glycolate + Phosphate  (cytosol)
   Genes: twh:TWT_770

3. Aminomethyltransferase, EC 1.4.4.2, 1.8.1.4, 2.1.2.10
   NAD + Glycine + Tetrahydrofolate ⇌ NADH + CO2 + NH3 + 5-10-Methylenetetrahydrofolate  (cytosol)
   Genes: hwc:Hqrw_3646 or woo:wOo_09510 or tws:TW260 or tws:TW144 or twh:TWT_637 or tws:TW659 or cthm:CFE_2278

4. Nad+ Oxidoreductase, EC 1.17.1.9, 1.2.1.2
   NAD + Formate → NADH + CO2  (cytosol)
   Genes: fbl:Fbal_1794

Subsystem: Glyoxylate and dicarboxylate metabolism